A KEGG organism pathway
Organism: Micrococcus sp. HOU01 (Prokaryotes > Bacteria > Actinomycetota > Micrococcus)
Genes are placed on KEGG's reference pathway by orthology. The organism may not use every step.
Only part of this genome's gene assignments is listed here.

Reactions
D-Glucose 1-phosphate => dTDP-glucose. dTTP + D-Glucose 1-phosphate <=> Diphosphate + dTDP-glucose (R02328, EC 2.7.7.24). Catalysed by glucose-1-phosphate thymidylyltransferase: rfbA (SOY78_09950).
dTDP-glucose => dTDP-4-oxo-6-deoxy-D-glucose. dTDP-glucose <=> dTDP-4-oxo-6-deoxy-D-glucose + H2O (R06513, EC 4.2.1.46). Catalysed by dTDP-glucose 4,6-dehydratase: SOY78_04185, rfbB (SOY78_09915).

The pathway described above: Acarbose and validamycin biosynthesis - Micrococcus sp. HOU01
KEGG pathway micu00525
Class: Metabolism > Biosynthesis of other secondary metabolites
